One subsystem of 1496.3078.PATRIC.KEGGprot.bhi (csbl/cdifficile_diet_interactions), a genome-scale metabolic model of an organism or community that the file does not name: 4 reactions and 4 genes.
The model file names no subsystems; reactions are grouped by the subsystem or pathway that their identifiers have in BiGG, VMH, KEGG or MetaCyc, so a group may be only a fragment of its pathway.
Gene identifiers with a prefix, such as bce:BC4378, appear to be sequence matches in KEGG and can belong to other species.

- 5-Hydroxyferuloyl-CoA + S-Adenosyl-L-methionine <=> Sinapoyl-CoA + S-Adenosyl-homocysteine + H+ in the cytosol. S-Adenosyl-L-Methionine:Caffeoyl-Coa 3-O-Methyltransferase (EC 2.1.1.104), encoded by bce:BC4378.
- beta-D-Glucosyl-2-coumarinate + H2O <=> 2-Coumarinate + beta-D-Glucose in the cytosol. Beta-D-Glucosyl-2-Coumarinate Glucohydrolase (EC 3.2.1.21), encoded by now:GBF35_11770 or noa:BKM31_32915.
- 4-Coumarate + H+ => 4-Vinylphenol + CO2 in the cytosol. phenylacrylic acid decarboxylase (EC 4.1.1.-), encoded by din:Selin_2041.
- Caffeate + H+ => 3,4-Dihydroxystyrene + CO2 in the cytosol. rxn02415 (EC 4.1.1.-), encoded by din:Selin_2041.

Subsystem: Phenylpropanoid biosynthesis